# De Novo Triacylglycerol Biosynthesis TG(15:0/18:4(6Z,9Z,12Z,15Z)/22:2(13Z,16Z)) (SMP0073711, PW074727)

Organism: Bos taurus
Category: Metabolic

## Summary
A triglyceride (TG, triacylglycerol, TAG, or triacylglyceride) is an ester derived from glycerol and three fatty acids. Triglycerides are the main constituents of body fat in humans and other animals, as well as vegetable fat. They are also present in the blood to enable the bidirectional transference of adipose fat and blood glucose from the liver, and are a major component of human skin oils (Wikipedia). De novo biosynthesis of triglycerides is also known as the phosphatidic acid pathway, and it is mainly associated with the liver and adipose tissue. All membrane-localized enzymes are coloured dark green in the image. First, dihydroxyacetone phosphate (or glycerone phosphate) from glycolysis is used by the cytosolic enzyme glycerol-3-phosphate dehydrogenase [NAD(+)] to synthesize sn-glycerol 3-phosphate. Second, the mitochondrial outer membrane enzyme glycerol-3-phosphate acyltransferase esterifies an acyl-group to the sn-1 position of sn-glycerol 3-phosphate to form 1-acyl-sn-glycerol 3-phosphate (lysophosphatidic acid or LPA). The next three steps are localized to the endoplasmic reticulum membrane. The enzyme 1-acyl-sn-glycerol-3-phosphate acyltransferase converts LPA into phosphatidic acid (1,2-diacyl-sn-glycerol 3-phosphate) by esterifying an acyl-group to the sn-2 position of the glycerol backbone. Next, magnesium-dependent phosphatidate phosphatase catalyzes the conversion of phosphatidic acid into diacylglycerol. Last, the enzyme diacylglycerol O-acyltransferase synthesizes triacylglycerol from diacylglycerol and a fatty acyl-CoA.

## Proteins
Glycerol-3-phosphate dehydrogenase [NAD(+)], cytoplasmic (GPD1, Q5EA88); Dihydroxyacetone phosphate acyltransferase (GNPAT, A4IF87); Lipin 1 (LPIN1, E1BPE8); Diacylglycerol O-acyltransferase 1 (DGAT1, Q8MK44); 1-acyl-sn-glycerol-3-phosphate acyltransferase alpha (AGPAT1, Q95JH2)

## Metabolites
Coenzyme A; DG(15:0/18:4(6Z,9Z,12Z,15Z)/0:0); Dihydroxyacetone phosphate; Docosadienoyl-CoA; Glycerol 3-phosphate; Hydrogen Ion; LPA(15:0/0:0); NAD; NADH; PA(15:0/18:4(6Z,9Z,12Z,15Z)); Pentadecanoyl-CoA; Phosphate; Stearidonoyl-CoA; TG(15:0/18:4(6Z,9Z,12Z,15Z)/22:2(13Z,16Z)); Water

## Reactions
1. NADH + Dihydroxyacetone phosphate + Hydrogen Ion => NAD + Glycerol 3-phosphate; enzyme: Glycerol-3-phosphate dehydrogenase [NAD(+)], cytoplasmic (GPD1)
2. Pentadecanoyl-CoA + Glycerol 3-phosphate => Coenzyme A + LPA(15:0/0:0); enzyme: Dihydroxyacetone phosphate acyltransferase (GNPAT)
3. Transport: LPA(15:0/0:0) [Mitochondrial Outer Membrane] => LPA(15:0/0:0) [Endoplasmic Reticulum Membrane]
4. LPA(15:0/0:0) + Stearidonoyl-CoA => Coenzyme A + PA(15:0/18:4(6Z,9Z,12Z,15Z)); enzyme: 1-acyl-sn-glycerol-3-phosphate acyltransferase alpha (AGPAT1)
5. Water + PA(15:0/18:4(6Z,9Z,12Z,15Z)) => DG(15:0/18:4(6Z,9Z,12Z,15Z)/0:0) + Phosphate; enzyme: Lipin 1 (LPIN1)
6. DG(15:0/18:4(6Z,9Z,12Z,15Z)/0:0) + Docosadienoyl-CoA => Coenzyme A + TG(15:0/18:4(6Z,9Z,12Z,15Z)/22:2(13Z,16Z)); enzyme: Diacylglycerol O-acyltransferase 1 (DGAT1)

## Linked pathways
Glycolysis via Dihydroxyacetone phosphate